KBase model GCF_001190945.1: Purine metabolism
Organism: Luteipulveratus mongoliensis
57 reactions and 53 genes.
The model file names no subsystems; reactions are grouped by the subsystem or pathway that their identifiers have in BiGG, VMH, KEGG or MetaCyc, so a group may be only a fragment of its pathway.

1. guanosine-3',5'-bis(diphosphate) 3'-diphosphohydrolase, EC 3.1.7.2
   H2O + Guanosine 3',5'-bis(diphosphate) => PPi + GDP  (cytosol)
   Genes: VV02_RS22980
   KEGG R00336

2. ATP:AMP phosphotransferase, EC 2.7.4.3
   ATP + AMP + H+ <=> 2 ADP  (cytosol)
   Genes: VV02_RS20955
   KEGG R00127

3. 1-(5-Phospho-D-ribosyl)-5-amino-4-imidazolecarboxylate carboxy-lyase, EC 4.1.1.21
   H+ + 5'-Phosphoribosyl-4-carboxy-5-aminoimidazole => CO2 + AIR  (cytosol)
   Genes: (VV02_RS10385 and VV02_RS10390) or VV02_RS10385 or VV02_RS10390
   KEGG R04209

4. 2-(Formamido)-N1-(5-phosphoribosyl)acetamidine cyclo-ligase (ADP-forming), EC 6.3.3.1
   ATP + 5'-Phosphoribosylformylglycinamidine <=> ADP + Phosphate + H+ + AIR  (cytosol)
   Genes: VV02_RS06425
   KEGG R04208

5. 2'-Deoxyguanosine 5'-monophosphate phosphohydrolase, EC 3.1.3.5
   H2O + dGMP => Phosphate + Deoxyguanosine  (cytosol)
   Genes: VV02_RS24900 and VV02_RS24905 and VV02_RS07110
   KEGG R01968

6. dGTP triphosphohydrolase, EC 3.1.5.1
   H2O + dGTP <=> Deoxyguanosine + Triphosphate  (cytosol)
   Genes: VV02_RS13055
   KEGG R01856

7. Deoxyguanosine:orthophosphate ribosyltransferase, EC 2.4.2.1, 2.4.2.4
   Phosphate + Deoxyguanosine <=> Guanine + deoxyribose-1-phosphate  (cytosol)
   Genes: VV02_RS10195
   KEGG R01969

8. guanosine:phosphate alpha-D-ribosyltransferase, EC 2.4.2.1, 2.4.2.15
   Phosphate + Guanosine <=> Guanine + Ribose 1-phosphate  (cytosol)
   Genes: VV02_RS10195
   KEGG R02147

9. GMP:diphosphate 5-phospho-alpha-D-ribosyltransferase, EC 2.4.2.22, 2.4.2.7, 2.4.2.8
   PRPP + Guanine => PPi + H+ + GMP  (cytosol)
   Genes: VV02_RS23070 or VV02_RS08955
   KEGG R01229

10. Guanosine 5'-monophosphate phosphohydrolase, EC 3.1.3.5
   H2O + GMP => Phosphate + Guanosine  (cytosol)
   Genes: VV02_RS24900 and VV02_RS24905 and VV02_RS07110
   KEGG R01227

11. ATP:GMP phosphotransferase, EC 2.7.4.8
   ATP + H+ + GMP <=> ADP + GDP  (cytosol)
   Genes: VV02_RS13955
   KEGG R00332

12. inosine:phosphate alpha-D-ribosyltransferase, EC 2.4.2.1, 2.4.2.15
   Phosphate + Inosine <=> HYXN + Ribose 1-phosphate  (cytosol)
   Genes: VV02_RS10195
   KEGG R01863

13. IMP:diphosphate phospho-D-ribosyltransferase, EC 2.4.2.8
   PRPP + HYXN => PPi + H+ + IMP  (cytosol)
   Genes: VV02_RS23070
   KEGG R01132

14. IMP:L-aspartate ligase (GDP-forming), EC 6.3.4.4
   GTP + L-Aspartate + IMP => Phosphate + GDP + 2 H+ + Adenylosuccinate  (cytosol)
   Genes: VV02_RS06180
   KEGG R01135

15. N6-(1,2-dicarboxyethyl)AMP AMP-lyase (fumarate-forming), EC 4.3.2.2
   Adenylosuccinate <=> AMP + Fumarate  (cytosol)
   Genes: VV02_RS25450
   KEGG R01083

16. 1-(5'-Phosphoribosyl)-5-amino-4-(N-succinocarboxamide)-imidazole AMP-lyase, EC 4.3.2.2
   SAICAR <=> H+ + Fumarate + AICAR  (cytosol)
   Genes: VV02_RS25450
   KEGG R04559

17. 10-Formyltetrahydrofolate:5'-phosphoribosyl-5-amino-4-imidazolecarboxamide formyltransferase, EC 2.1.2.3
   10-Formyltetrahydrofolate + AICAR <=> Tetrahydrofolate + FAICAR  (cytosol)
   Genes: VV02_RS09720
   KEGG R04560

18. 10-Formyltetrahydrofolate:5'-phosphoribosylglycinamide formyltransferase, EC 2.1.2.2
   10-Formyltetrahydrofolate + GAR <=> H+ + Tetrahydrofolate + N-Formyl-GAR  (cytosol)
   Genes: VV02_RS09715
   KEGG R04325

19. 5'-Phosphoribosylformylglycinamide:L-glutamine amido-ligase (ADP-forming), EC 6.3.5.3
   H2O + ATP + L-Glutamine + N-Formyl-GAR => ADP + Phosphate + L-Glutamate + H+ + 5'-Phosphoribosylformylglycinamidine  (cytosol)
   Genes: VV02_RS06310
   KEGG R04463

20. IMP 1,2-hydrolase (decyclizing), EC 2.1.2.3, 3.5.4.10
   H2O + IMP <=> FAICAR  (cytosol)
   Genes: VV02_RS09720
   KEGG R01127

21. Inosine 5'-monophosphate phosphohydrolase, EC 3.1.3.5, 3.1.3.99
   H2O + IMP => Phosphate + Inosine  (cytosol)
   Genes: VV02_RS24900 and VV02_RS24905 and VV02_RS07110
   KEGG R01126

22. IMP:NAD+ oxidoreductase, EC 1.1.1.205
   H2O + NAD + IMP <=> NADH + H+ + XMP  (cytosol)
   Genes: VV02_RS13370 and VV02_RS07395 and VV02_RS09415
   KEGG R01130

23. Xanthosine-5'-phosphate:L-glutamine amido-ligase (AMP-forming), EC 6.3.5.2
   H2O + ATP + L-Glutamine + XMP => PPi + AMP + L-Glutamate + 3 H+ + GMP  (cytosol)
   Genes: VV02_RS09535
   KEGG R01231

24. Xanthosine 5'-phosphate phosphohydrolase, EC 3.1.3.5
   H2O + XMP => Phosphate + Xanthosine  (cytosol)
   Genes: VV02_RS24900 and VV02_RS24905 and VV02_RS07110
   KEGG R02719

25. Xanthosine:orthophosphate ribosyltransferase, EC 2.4.2.-, 2.4.2.1
   Phosphate + Xanthosine <=> XAN + Ribose 1-phosphate  (cytosol)
   Genes: VV02_RS10195
   KEGG R02297

26. hypoxanthine:NAD+ oxidoreductase, EC 1.17.1.4
   H2O + NAD + HYXN <=> NADH + H+ + XAN  (cytosol)
   Genes: VV02_RS14820 or VV02_RS14815 or VV02_RS14815
   KEGG R01768

27. xanthine:NAD+ oxidoreductase, EC 1.1.1.204, 1.17.1.4
   H2O + NAD + XAN => NADH + H+ + Urate  (cytosol)
   Genes: VV02_RS14815 and VV02_RS14820
   KEGG R02103

28. XMP:pyrophosphate phosphoribosyltransferase, EC 2.4.2.22, 2.4.2.8
   PRPP + XAN => PPi + H+ + XMP  (cytosol)
   Genes: VV02_RS23070 or VV02_RS08955
   KEGG R02142

29. Adenosine:phosphate alpha-D-ribosyltransferase, EC 2.4.2.1
   Phosphate + Adenosine <=> Adenine + Ribose 1-phosphate  (cytosol)
   Genes: VV02_RS10195
   KEGG R01561

30. AMP:diphosphate phospho-D-ribosyltransferase, EC 2.4.2.7, 2.4.2.8
   PRPP + Adenine => PPi + AMP + H+  (cytosol)
   Genes: VV02_RS15100
   KEGG R00190

31. Deoxyadenosine:orthophosphate ribosyltransferase, EC 2.4.2.1
   Phosphate + Deoxyadenosine <=> Adenine + deoxyribose-1-phosphate  (cytosol)
   Genes: VV02_RS10195
   KEGG R02557

32. Deoxyinosine:orthophosphate ribosyltransferase, EC 2.4.2.1, 2.4.2.4
   Phosphate + Deoxyinosine <=> HYXN + deoxyribose-1-phosphate  (cytosol)
   Genes: VV02_RS10195
   KEGG R02748

33. rxn04457
   5-Hydroxy-2-oxo-4-ureido-2,5-dihydro-1H-imidazole-5-carboxylate => CO2 + (R)-Allantoin  (cytosol)
   KEGG R06605

34. 5-phosphoribosylamine:diphosphate phospho-alpha-D-ribosyltransferase (glutamate-amidating), EC 2.4.2.14
   H2O + L-Glutamine + PRPP => PPi + L-Glutamate + H+ + 5-Phosphoribosylamine  (cytosol)
   Genes: VV02_RS06420
   KEGG R01072

35. 5-Phospho-D-ribosylamine:glycine ligase (ADP-forming), EC 6.3.4.13
   ATP + Glycine + 5-Phosphoribosylamine => ADP + Phosphate + H+ + GAR  (cytosol)
   Genes: VV02_RS06270
   KEGG R04144

36. ATP:GDP phosphotransferase, EC 2.7.4.6
   ATP + GDP <=> ADP + GTP  (cytosol)
   Genes: VV02_RS18290
   KEGG R00330

37. Adenosine 5'-monophosphate phosphohydrolase, EC 3.1.3.5
   H2O + AMP => Phosphate + Adenosine  (cytosol)
   Genes: VV02_RS24900 and VV02_RS24905 and VV02_RS07110
   KEGG R00183

38. ATP:adenosine 5'-phosphotransferase, EC 2.7.1.20, 2.7.1.74
   ATP + Adenosine <=> ADP + AMP + H+  (cytosol)
   Genes: VV02_RS16925
   KEGG R00185

39. Adenosine aminohydrolase, EC 3.5.4.4
   H2O + H+ + Adenosine => NH3 + Inosine  (cytosol)
   Genes: VV02_RS10045 and VV02_RS21500 and VV02_RS24095
   KEGG R01560

40. ATP:(d)GMP phosphotransferase, EC 2.7.4.12, 2.7.4.8
   ATP + H+ + dGMP <=> ADP + dGDP  (cytosol)
   Genes: VV02_RS13955
   KEGG R02090

41. ATP:dGDP phosphotransferase, EC 2.7.4.6
   ATP + dGDP <=> ADP + dGTP  (cytosol)
   Genes: VV02_RS18290
   KEGG R01857

42. 1-(5-Phosphoribosyl)-5-amino-4-carboxyimidazole:L-aspartate ligase (ADP-forming), EC 6.3.2.6
   ATP + L-Aspartate + 5'-Phosphoribosyl-4-carboxy-5-aminoimidazole => ADP + Phosphate + H+ + SAICAR  (cytosol)
   Genes: VV02_RS06480
   KEGG R04591

43. ATP:IDP phosphotransferase, EC 2.7.4.6
   ATP + IDP <=> ADP + ITP  (cytosol)
   Genes: VV02_RS18290
   KEGG R00722

44. ADPribose ribophosphohydrolase, EC 3.6.1.-, 3.6.1.13, 3.6.1.21
   H2O + ADPribose => AMP + 2 H+ + ribose-5-phosphate  (cytosol)
   Genes: VV02_RS13740
   KEGG R01054_C00117xC03736

45. 2'-Deoxyadenosine 5'-diphosphate:oxidized-thioredoxin 2'-oxidoreductase, EC 1.17.4.1
   ADP + trdrd => H2O + dADP + trdox  (cytosol)
   Genes: VV02_RS04415 or VV02_RS04420
   KEGG R02017

46. ATP:dAMP phosphotransferase, EC 2.7.4.11, 2.7.4.3
   ATP + H+ + dAMP <=> ADP + dADP  (cytosol)
   Genes: VV02_RS20955
   KEGG R01547

47. ATP:dADP phosphotransferase, EC 2.7.4.6
   ATP + dADP <=> ADP + dATP  (cytosol)
   Genes: VV02_RS18290
   KEGG R01137

48. ATP:sulfate adenylyltransferase, EC 2.7.7.4
   ATP + Sulfate <=> PPi + APS  (cytosol)
   Genes: VV02_RS12285 or VV02_RS12290
   KEGG R00529

49. ATP:adenylylsulfate 3'-phosphotransferase, EC 2.7.1.25
   ATP + APS <=> ADP + 3-phosphoadenylylsulfate + H+  (cytosol)
   Genes: VV02_RS12280
   KEGG R00509

50. ATP:GTP 3'-diphosphotransferase, EC 2.7.6.5
   ATP + GTP <=> AMP + 2 H+ + Guanosine 5'-triphosphate,3'-diphosphate  (cytosol)
   Genes: VV02_RS15105 or VV02_RS00415
   KEGG R00429

51. ATP diphosphate-lyase (cyclizing; 3',5'-cyclic-AMP-forming), EC 4.6.1.1
   ATP => PPi + H+ + cAMP  (cytosol)
   Genes: (VV02_RS09735 and VV02_RS19920 and VV02_RS01140 and VV02_RS10360 and VV02_RS01960 and VV02_RS02455) or (VV02_RS09735 and VV02_RS19920 and VV02_RS01140 and VV02_RS10360 and VV02_RS01960 and VV02_RS02455)
   KEGG R00089

52. Urea amidohydrolase, EC 3.5.1.5
   H2O + 2 H+ + Urea => CO2 + 2 NH3  (cytosol)
   Genes: (VV02_RS21905 and VV02_RS21895 and VV02_RS21900) or (VV02_RS21910 and VV02_RS21915)
   KEGG R00131

53. 2',3'-Cyclic AMP 3'-nucleotidohydrolase, EC 3.1.4.16
   H2O + 2',3'-Cyclic AMP => H+ + 3'-AMP  (cytosol)
   Genes: VV02_RS11315
   KEGG R03537

54. 2',3'-Cyclic GMP 3'-nucleotidohydrolase, EC 3.1.4.16
   H2O + 2',3'-Cyclic GMP => H+ + Gp  (cytosol)
   Genes: VV02_RS11315
   KEGG R05135

55. 2'-Deoxyadenosine 5'-monophosphate phosphohydrolase, EC 3.1.3.5
   H2O + dAMP => Phosphate + Deoxyadenosine  (cytosol)
   Genes: VV02_RS24900 and VV02_RS24905 and VV02_RS07110
   KEGG R02088

56. Deoxyadenosine aminohydrolase, EC 3.5.4.4
   H2O + H+ + Deoxyadenosine => NH3 + Deoxyinosine  (cytosol)
   Genes: VV02_RS21500 and VV02_RS10045 and VV02_RS24095
   KEGG R02556

57. 2'-Deoxyguanosine 5'-diphosphate:oxidized-thioredoxin 2'-oxidoreductase, EC 1.17.4.1
   GDP + trdrd => H2O + dGDP + trdox  (cytosol)
   Genes: VV02_RS04415 or VV02_RS04420
   KEGG R02019

Genes: VV02_RS23070, VV02_RS10195, VV02_RS25450, VV02_RS14820, VV02_RS14815, VV02_RS12280, VV02_RS22980, VV02_RS20955, VV02_RS24900, VV02_RS24905, VV02_RS07110, VV02_RS10385, VV02_RS10390, VV02_RS09535, VV02_RS15100, VV02_RS06420, VV02_RS18290, VV02_RS06180, VV02_RS13055, VV02_RS13955, VV02_RS08955, VV02_RS06480, VV02_RS09720, VV02_RS13740, VV02_RS06270, VV02_RS04415, VV02_RS04420, VV02_RS12285, VV02_RS12290, VV02_RS15105, VV02_RS00415, VV02_RS09735, VV02_RS19920, VV02_RS01140, VV02_RS10360, VV02_RS01960, VV02_RS02455, VV02_RS21905, VV02_RS21895, VV02_RS21900, VV02_RS21910, VV02_RS21915, VV02_RS06425, VV02_RS11315, VV02_RS13370, VV02_RS07395, VV02_RS09415, VV02_RS06310, VV02_RS16925, VV02_RS09715, VV02_RS21500, VV02_RS10045, VV02_RS24095